Butanoate metabolism in Streptococcus agalactiae BSU450
Subsystem of AGORA2 Streptococcus agalactiae BSU450, a genome-scale metabolic model of Streptococcus agalactiae BSU450, version 2.01. It holds 5 reactions and 10 genes.

1. acetolactate decarboxylase, EC 4.1.1.5
   (S)-2-Acetolactate + H+ => (R)-Acetoin + CO2  (cytosol)
   Genes: WP_000005475.1 or SAG0094_RS117195

2. acetoin dehydrogenase complex, EC 2.3.1.190
   (R)-Acetoin + CoA + NAD+ <=> Acetaldehyde + Acetyl-CoA + H+ + NADH  (cytosol)
   Genes: SAG0094_RS113435 and SAG0094_RS113430 and SAG0094_RS113420 and SAG0094_RS113425

3. R R butanediol dehydrogenase, EC 1.1.1.4
   R R 2 3 Butanediol + NAD+ <=> (R)-Acetoin + H+ + NADH  (cytosol)
   Genes: SAG0094_RS116035

4. acetoacetyl-CoA reductase reversible
   Acetoacetyl-CoA + H+ + NADPH => (S)-3-hydroxybutanoyl-CoA(4-) + NADP+  (cytosol)
   Genes: (SAG0094_RS110795 or WP_000153116.1) or (WP_000153116.1 or SAG0094_RS110795)

5. succinate-semialdehyde dehydrogenase (NAD), reversible, EC 1.2.1.16, 1.2.1.24
   H2O + NAD+ + Succinic semialdehyde <=> 2 H+ + NADH + Succinate  (cytosol)
   Genes: SAG0094_RS119590

Genes: WP_000005475.1, SAG0094_RS117195, SAG0094_RS113435, SAG0094_RS113430, SAG0094_RS113420, SAG0094_RS113425, SAG0094_RS116035, SAG0094_RS110795, WP_000153116.1, SAG0094_RS119590